Path2Models BMID000000142191: Glucosinolate biosynthesis
Organism: Neisseria gonorrhoeae TCDC-NG08107
3 reactions and 3 genes.
The model assigns no subsystems; reactions are grouped by the KEGG pathway of their KEGG reaction, so a group may be only a fragment of its pathway. Arrows are two-way because the pipeline did not curate directions.

- 3-methyl-2-oxobutanoate + L-glutamate ⇌ L-valine zwitterion + 2-oxoglutarate in the intracellular. L-Valine:2-oxoglutarate aminotransferase (EC 2.6.1.42, 2.6.1.6), encoded by NGTW08_1626 or NGTW08_0065 or NGTW08_0583.
- 2-oxoglutarate + L-isoleucine zwitterion ⇌ (S)-3-methyl-2-oxovalerate + L-glutamate in the intracellular. L-Isoleucine:2-oxoglutarate aminotransferase (EC 2.6.1.42, 2.6.1.67), encoded by NGTW08_1626.
- 4-methyl-2-oxopentanoate + L-glutamate ⇌ L-leucine zwitterion + 2-oxoglutarate in the intracellular. L-Leucine:2-oxoglutarate aminotransferase (EC 2.6.1.42, 2.6.1.6, 2.6.1.67), encoded by NGTW08_1626.

Genes: NGTW08_1626, NGTW08_0065, NGTW08_0583